Riboflavin metabolism in Sulfurovum lithotrophicum
Subsystem of KBase model GCF_000987835.1, a genome-scale metabolic model of Sulfurovum lithotrophicum. It holds 9 reactions and 6 genes.
The model file names no subsystems; reactions are grouped by the subsystem or pathway that their identifiers have in BiGG, VMH, KEGG or MetaCyc, so a group may be only a fragment of its pathway.

1. D-ribulose 5-phosphate formate-lyase (L-3,4-dihydroxybutan-2-one 4-phosphate-forming), EC 4.1.99.12
   D-Ribulose5-phosphate -> Formate + H+ + 3-4-dihydroxy-2-butanone4-phosphate  (cytosol)
   Genes: YH65_RS06045 and YH65_RS01760
   KEGG R07281

2. 5-amino-6-(D-ribitylamino)uracil butanedionetransferase, EC 2.5.1.78
   4--1-D-Ribitylamino-5-aminouracil + 3-4-dihydroxy-2-butanone4-phosphate <-> 2 H2O + Phosphate + H+ + 6-7-Dimethyl-8--1-D-ribityllumazine  (cytosol)
   Genes: YH65_RS02475
   KEGG R04457

3. 6,7-Dimethyl-8-(1-D-ribityl)lumazine:6,7-dimethyl-8-(1-D-ribityl)lumazine 2,3-butanediyltransferase, EC 2.5.1.9
   H+ + 2 6-7-Dimethyl-8--1-D-ribityllumazine -> Riboflavin + 4--1-D-Ribitylamino-5-aminouracil  (cytosol)
   Genes: YH65_RS10030
   KEGG R00066

4. ATP:riboflavin 5'-phosphotransferase, EC 2.7.1.26
   ATP + Riboflavin <-> ADP + FMN + H+  (cytosol)
   Genes: YH65_RS08905
   KEGG R00549

5. ATP:FMN adenylyltransferase, EC 2.7.7.2
   ATP + FMN -> PPi + FAD  (cytosol)
   Genes: YH65_RS08905
   KEGG R00161

6. GTP 7,8-8,9-dihydrolase (diphosphate-forming), EC 3.5.4.25
   3 H2O + GTP -> PPi + Formate + 3 H+ + 2,5-Diamino-6-(5'-phosphoribosylamino)-4-pyrimidineone  (cytosol)
   Genes: YH65_RS06045 and YH65_RS01760
   KEGG R00425

7. 2,5-Diamino-6-hydroxy-4-(5-phosphoribosylamino)-pyrimidine 2-aminohydrolase, EC 3.5.4.26
   H2O + H+ + 2,5-Diamino-6-(5'-phosphoribosylamino)-4-pyrimidineone -> NH3 + 5-Amino-6--5-phosphoribosylaminouracil  (cytosol)
   Genes: YH65_RS02155
   KEGG R03459

8. 5-amino-6-(5-phosphoribitylamino)uracil:NADP+ 1'-oxidoreductase, EC 1.1.1.193
   NADP + 5-Amino-6--5-phosphoribitylaminouracil <-> NADPH + H+ + 5-Amino-6--5-phosphoribosylaminouracil  (cytosol)
   Genes: YH65_RS02155
   KEGG R03458

9. pyrimidine phosphatase, EC 3.1.3.-, 3.1.3.104
   H2O + 5-Amino-6--5-phosphoribitylaminouracil -> Phosphate + 4--1-D-Ribitylamino-5-aminouracil  (cytosol)
   KEGG R07280